GCA_000020225.1 (dienerlab/2026_strain_course): dTDP-N-acetylthomosamine biosynthesis
Organism: an organism or community that the file does not name
4 reactions and 4 genes.

- Glucose-1-phosphate + TTP ⇌ PPi + dTDPglucose in the cytosol. dTTP:alpha-D-glucose-1-phosphate thymidylyltransferase (EC 2.7.7.24), encoded by CP001071_1_209.
- dTDPglucose → H2O + dTDP-4-oxo-6-deoxy-D-glucose in the cytosol. dTDPglucose 4,6-hydro-lyase (EC 4.2.1.46), encoded by CP001071_1_210.
- 2-Oxoglutarate + dTDP-4-amino-4,6-dideoxy-D-galactose ⇌ L-Glutamate + dTDP-4-oxo-6-deoxy-D-glucose in the cytosol. dTDP-4-amino-4,6-dideoxy-D-galactose:2-oxoglutarate aminotransferase (EC 2.6.1.59), no gene assigned.
- Acetyl-CoA + dTDP-4-amino-4,6-dideoxy-D-galactose → H+ + CoA + dTDP-4-acetamido-4,6-dideoxy-D-galactose in the cytosol. dTDP-4-amino-4,6-dideoxy-D-glucose acetyltransferase (EC 4.6.1.12), encoded by CP001071_1_1245 or CP001071_1_1509.

Genes: CP001071_1_209, CP001071_1_210, CP001071_1_1245, CP001071_1_1509